One subsystem of P1_H11 (Mvgnu/glyclact), a genome-scale metabolic model of an organism or community that the file does not name: 280 reactions and 18 genes (part 3 of 3).
The model file names no subsystems; reactions are grouped by the subsystem or pathway that their identifiers have in BiGG, VMH, KEGG or MetaCyc, so a group may be only a fragment of its pathway.

- L-methionine-R-sulfoxide [extracellular space] <-> L-methionine-R-sulfoxide [periplasm]. L-methionine R-oxide diffusion (extracellular), encoded by NHGGOKFI_00014 or NHGGOKFI_00762 or NHGGOKFI_02337 or NHGGOKFI_02617 or NHGGOKFI_02797 or NHGGOKFI_02969. MetaNetX MNXR138593.
- L-Methionine [extracellular space] <-> L-Methionine [periplasm]. L-methionine transport via diffusion (extracellular to periplasm), encoded by NHGGOKFI_00014 or NHGGOKFI_00762 or NHGGOKFI_02337 or NHGGOKFI_02617 or NHGGOKFI_02797 or NHGGOKFI_02969. MetaNetX MNXR101493.
- Magnesium [extracellular space] <-> Magnesium [periplasm]. Magnesium (Mg+2) transport via diffusion (extracellular to periplasm), encoded by NHGGOKFI_00014 or NHGGOKFI_00762 or NHGGOKFI_02337 or NHGGOKFI_02617 or NHGGOKFI_02797 or NHGGOKFI_02969 or NHGGOKFI_03023 or NHGGOKFI_03992. Rhea 29827, 29828; MetaNetX MNXR101507.
- S-Methyl-L-methionine [extracellular space] <-> S-Methyl-L-methionine [periplasm]. S-methyl-L-methionine transport via diffusion (extracellular to periplasm), encoded by NHGGOKFI_00014 or NHGGOKFI_00762 or NHGGOKFI_02337 or NHGGOKFI_02617 or NHGGOKFI_02797 or NHGGOKFI_02969. MetaNetX MNXR101659.
- D-Mannitol [extracellular space] <-> D-Mannitol [periplasm]. Mannitol transport via diffusion (extracellular to periplasm), encoded by NHGGOKFI_00014 or NHGGOKFI_00762 or NHGGOKFI_02337 or NHGGOKFI_02617 or NHGGOKFI_02797 or NHGGOKFI_02969. MetaNetX MNXR101678.
- Manganese [extracellular space] <-> Manganese [periplasm]. Manganese (Mn+2) transport via diffusion (extracellular to periplasm), encoded by NHGGOKFI_00014 or NHGGOKFI_00762 or NHGGOKFI_02337 or NHGGOKFI_02617 or NHGGOKFI_02797 or NHGGOKFI_02969 or NHGGOKFI_03023 or NHGGOKFI_03992. Rhea 28699, 28700; MetaNetX MNXR101670.
- Molybdate [extracellular space] <-> Molybdate [periplasm]. Molybdate transport via diffusion (extracellular to periplasm), encoded by NHGGOKFI_00014 or NHGGOKFI_00762 or NHGGOKFI_02337 or NHGGOKFI_02617 or NHGGOKFI_02797 or NHGGOKFI_02969 or NHGGOKFI_03023 or NHGGOKFI_03992. Rhea 34907, 34908; MetaNetX MNXR101690.
- Methanesulfonate [extracellular space] <-> Methanesulfonate [periplasm]. Methanesulfonate transport via diffusion (extracellular to periplasm), encoded by NHGGOKFI_00014 or NHGGOKFI_00762 or NHGGOKFI_02337 or NHGGOKFI_02617 or NHGGOKFI_02797 or NHGGOKFI_02969 or NHGGOKFI_03023 or NHGGOKFI_03992. MetaNetX MNXR101742.
- Nitrous oxide [extracellular space] <-> Nitrous oxide [periplasm]. Nitrious oxide transport via diffusion (extracellular to periplasm), encoded by NHGGOKFI_00014 or NHGGOKFI_00762 or NHGGOKFI_02337 or NHGGOKFI_02617 or NHGGOKFI_02797 or NHGGOKFI_02969. MetaNetX MNXR101797.
- Nicotinate [extracellular space] <-> Nicotinate [periplasm]. Nicotinic acid transport via diffusion (extracellular to periplasm), encoded by NHGGOKFI_00014 or NHGGOKFI_00762 or NHGGOKFI_02337 or NHGGOKFI_02617 or NHGGOKFI_02797 or NHGGOKFI_02969. MetaNetX MNXR101808.
- Sodium [extracellular space] <-> Sodium [periplasm]. Sodium transport via diffusion (extracellular to periplasm), encoded by NHGGOKFI_00014 or NHGGOKFI_00762 or NHGGOKFI_02337 or NHGGOKFI_02617 or NHGGOKFI_02797 or NHGGOKFI_02969 or NHGGOKFI_03023 or NHGGOKFI_03992. Rhea 34963, 34964; MetaNetX MNXR101804.
- Ammonium [extracellular space] <-> Ammonium [periplasm]. Ammonia transport via diffusion (extracellular to periplasm), encoded by NHGGOKFI_00014 or NHGGOKFI_00762 or NHGGOKFI_02337 or NHGGOKFI_02617 or NHGGOKFI_02797 or NHGGOKFI_02969 or NHGGOKFI_03023 or NHGGOKFI_03992 (can also be spontaneous). Rhea 28747, 28748; MetaNetX MNXR101950.
- Nickel [extracellular space] <-> Nickel [periplasm]. Nickel transport via diffusion (extracellular to periplasm), encoded by NHGGOKFI_00014 or NHGGOKFI_00762 or NHGGOKFI_02337 or NHGGOKFI_02617 or NHGGOKFI_02797 or NHGGOKFI_02969 or NHGGOKFI_03023 or NHGGOKFI_03992. Rhea 29831, 29832; MetaNetX MNXR101958.
- NMN [extracellular space] <-> NMN [periplasm]. NMN transport via diffusion (extracellular to periplasm), encoded by NHGGOKFI_00014 or NHGGOKFI_00762 or NHGGOKFI_02337 or NHGGOKFI_02617 or NHGGOKFI_02797 or NHGGOKFI_02969. Rhea 28482, 28483; MetaNetX MNXR101972.
- Nitrite [extracellular space] <-> Nitrite [periplasm]. Nitrite transport via diffusion (extracellular to periplasm), encoded by NHGGOKFI_00014 or NHGGOKFI_00762 or NHGGOKFI_02337 or NHGGOKFI_02617 or NHGGOKFI_02797 or NHGGOKFI_02969 or NHGGOKFI_03023 or NHGGOKFI_03992. Rhea 28983, 28984; MetaNetX MNXR101912.
- Nitrate [extracellular space] <-> Nitrate [periplasm]. Nitrate transport via diffusion (extracellular to periplasm), encoded by NHGGOKFI_00014 or NHGGOKFI_00762 or NHGGOKFI_02337 or NHGGOKFI_02617 or NHGGOKFI_02797 or NHGGOKFI_02969 or NHGGOKFI_03023 or NHGGOKFI_03992. Rhea 34923, 34924; MetaNetX MNXR101992.
- Nitric oxide [extracellular space] <-> Nitric oxide [periplasm]. Nitric oxide transport via diffusion (extracellular to periplasm), encoded by NHGGOKFI_00014 or NHGGOKFI_00762 or NHGGOKFI_02337 or NHGGOKFI_02617 or NHGGOKFI_02797 or NHGGOKFI_02969. MetaNetX MNXR101998.
- Superoxide anion [extracellular space] <-> Superoxide anion [periplasm]. Superoxide anion transport via diffusion (extracellular to periplasm), encoded by NHGGOKFI_00014 or NHGGOKFI_00762 or NHGGOKFI_02337 or NHGGOKFI_02617 or NHGGOKFI_02797 or NHGGOKFI_02969. MetaNetX MNXR102089.
- O2 [extracellular space] <-> O2 [periplasm]. Oxygen transport via diffusion (extracellular to periplasm), encoded by NHGGOKFI_00014 or NHGGOKFI_00762 or NHGGOKFI_02337 or NHGGOKFI_02617 or NHGGOKFI_02797 or NHGGOKFI_02969 (can also be spontaneous). MetaNetX MNXR102090.
- Oxaloacetate [extracellular space] <-> Oxaloacetate [periplasm]. Oxaloacetate transport via diffusion extracellular to periplasm (EC 5.3.2.2), encoded by NHGGOKFI_00014 or NHGGOKFI_00762 or NHGGOKFI_02617 or NHGGOKFI_02969. MetaNetX MNXR102100.
- Octanoate (n-C8:0) [extracellular space] <-> Octanoate (n-C8:0) [periplasm]. Octanoate transport via diffusion (extracellular to periplasm), encoded by NHGGOKFI_00014 or NHGGOKFI_00762 or NHGGOKFI_02337 or NHGGOKFI_02617 or NHGGOKFI_02797 or NHGGOKFI_02969. Rhea 29759, 29760; MetaNetX MNXR99126.
- Ornithine [extracellular space] <-> Ornithine [periplasm]. Ornithine transport via diffusion (extracellular to periplasm), encoded by NHGGOKFI_00014 or NHGGOKFI_00762 or NHGGOKFI_02337 or NHGGOKFI_02617 or NHGGOKFI_02797 or NHGGOKFI_02969. MetaNetX MNXR102223.
- Orotate [extracellular space] <-> Orotate [periplasm]. Orotate transport via diffusion (extracellular to periplasm), encoded by NHGGOKFI_00014 or NHGGOKFI_00762 or NHGGOKFI_02337 or NHGGOKFI_02617 or NHGGOKFI_02797 or NHGGOKFI_02969. MetaNetX MNXR102230.
- Phenylacetaldehyde [extracellular space] <-> Phenylacetaldehyde [periplasm]. Phenethylacetaldehyde transport via diffusion (extracellular to periplasm), encoded by NHGGOKFI_00014 or NHGGOKFI_00762 or NHGGOKFI_02337 or NHGGOKFI_02617 or NHGGOKFI_02797 or NHGGOKFI_02969. MetaNetX MNXR102312.
- Phenethylamine [extracellular space] <-> Phenethylamine [periplasm]. Phenethylamine transport via diffusion (extracellular to periplasm), encoded by NHGGOKFI_00014 or NHGGOKFI_00762 or NHGGOKFI_02337 or NHGGOKFI_02617 or NHGGOKFI_02797 or NHGGOKFI_02969. Rhea 29743, 29744; MetaNetX MNXR102462.
- Phosphoenolpyruvate [extracellular space] <-> Phosphoenolpyruvate [periplasm]. Phosphoenolpyruvate transport via diffusion extracellular to periplasm, encoded by NHGGOKFI_00014 or NHGGOKFI_00762 or NHGGOKFI_02617 or NHGGOKFI_02969. MetaNetX MNXR102494.
- L-Phenylalanine [extracellular space] <-> L-Phenylalanine [periplasm]. L-phenylalanine transport via diffusion (extracellular to periplasm), encoded by NHGGOKFI_00014 or NHGGOKFI_00762 or NHGGOKFI_02337 or NHGGOKFI_02617 or NHGGOKFI_02797 or NHGGOKFI_02969. Rhea 27950, 27951; MetaNetX MNXR102637.
- Phosphate [extracellular space] <-> Phosphate [periplasm]. Phosphate transport via diffusion (extracellular to periplasm), encoded by NHGGOKFI_00014 or NHGGOKFI_00762 or NHGGOKFI_02337 or NHGGOKFI_02617 or NHGGOKFI_02797 or NHGGOKFI_02969 or NHGGOKFI_03023 or NHGGOKFI_03992. Rhea 32823, 32824; MetaNetX MNXR102871.
- (R)-Pantothenate [extracellular space] <-> (R)-Pantothenate [periplasm]. Pantothenate transport via diffusion (extracellular to periplasm), encoded by NHGGOKFI_00014 or NHGGOKFI_00762 or NHGGOKFI_02337 or NHGGOKFI_02617 or NHGGOKFI_02797 or NHGGOKFI_02969. Rhea 34975, 34976; MetaNetX MNXR103051.
- Propionate (n-C3:0) [extracellular space] <-> Propionate (n-C3:0) [periplasm]. Propionate transport via diffusion, encoded by NHGGOKFI_00014 or NHGGOKFI_00762 or NHGGOKFI_02337 or NHGGOKFI_02617 or NHGGOKFI_02797 or NHGGOKFI_02969 or NHGGOKFI_03023 or NHGGOKFI_03992. MetaNetX MNXR103094.
- Phenylpropanoate [extracellular space] <-> Phenylpropanoate [periplasm]. 3-phenylpropionate transport via diffusion (extracellular to periplasm), encoded by NHGGOKFI_00014 or NHGGOKFI_00762 or NHGGOKFI_02337 or NHGGOKFI_02617 or NHGGOKFI_02797 or NHGGOKFI_02969. Rhea 29747, 29748; MetaNetX MNXR103136.
- Phosphonate [extracellular space] <-> Phosphonate [periplasm]. Phosphonate transport via diffusion (extracellular to periplasm), encoded by NHGGOKFI_00014 or NHGGOKFI_00762 or NHGGOKFI_02337 or NHGGOKFI_02617 or NHGGOKFI_02797 or NHGGOKFI_02969. MetaNetX MNXR103151.
- L-Prolinylglycine [extracellular space] <-> L-Prolinylglycine [periplasm]. L-Prolinylglycine transport via diffusion (extracellular to periplasm), encoded by NHGGOKFI_00014 or NHGGOKFI_00762 or NHGGOKFI_02337 or NHGGOKFI_02617 or NHGGOKFI_02797 or NHGGOKFI_02969. MetaNetX MNXR103191.
- L-Proline [extracellular space] <-> L-Proline [periplasm]. L-proline transport via diffusion (extracellular to periplasm), encoded by NHGGOKFI_00014 or NHGGOKFI_00762 or NHGGOKFI_02337 or NHGGOKFI_02617 or NHGGOKFI_02797 or NHGGOKFI_02969. MetaNetX MNXR103213.
- O-Phospho-L-serine [extracellular space] <-> O-Phospho-L-serine [periplasm]. Phospho-L-serine transport via diffusion (extracellular to periplasm), encoded by NHGGOKFI_00014 or NHGGOKFI_00762 or NHGGOKFI_02337 or NHGGOKFI_02617 or NHGGOKFI_02797 or NHGGOKFI_02969. MetaNetX MNXR103246.
- Pseudouridine [extracellular space] <-> Pseudouridine [periplasm]. Pseudouridine transport via diffusion (extracellular to periplasm), encoded by NHGGOKFI_00014 or NHGGOKFI_02617 or NHGGOKFI_02969.
- Putrescine [extracellular space] <-> Putrescine [periplasm]. Putrescine transport via diffusion (extracellular to periplasm), encoded by NHGGOKFI_00014 or NHGGOKFI_00762 or NHGGOKFI_02337 or NHGGOKFI_02617 or NHGGOKFI_02797 or NHGGOKFI_02969. MetaNetX MNXR103339.
- Pyridoxamine [extracellular space] <-> Pyridoxamine [periplasm]. Pyridoxamine transport via diffusion (extracellular), encoded by NHGGOKFI_00014 or NHGGOKFI_02617 or NHGGOKFI_02969. Rhea 28466, 28467; MetaNetX MNXR103358.
- Pyridoxine [extracellular space] <-> Pyridoxine [periplasm]. Pyridoxine transport via diffusion (extracellular), encoded by NHGGOKFI_00014 or NHGGOKFI_02617 or NHGGOKFI_02969. Rhea 28470, 28471; MetaNetX MNXR103364.
- Pyridoxal [extracellular space] <-> Pyridoxal [periplasm]. Pyridoxal transport via diffusion (extracellular), encoded by NHGGOKFI_00014 or NHGGOKFI_02617 or NHGGOKFI_02969. Rhea 28462, 28463; MetaNetX MNXR103370.
- Pyruvate [extracellular space] <-> Pyruvate [periplasm]. Pyruvate transport via diffusion (extracellular to periplasm), encoded by NHGGOKFI_00014 or NHGGOKFI_00762 or NHGGOKFI_02337 or NHGGOKFI_02617 or NHGGOKFI_02797 or NHGGOKFI_02969 or NHGGOKFI_03023 or NHGGOKFI_03992. MetaNetX MNXR103384.
- Quinate [extracellular space] <-> Quinate [periplasm]. Quinate transport via diffusion (extracellular to periplasm), encoded by NHGGOKFI_00014 or NHGGOKFI_02617 or NHGGOKFI_02969. Rhea 35195, 35196; MetaNetX MNXR103397.
- Alpha-D-Ribose 5-phosphate [extracellular space] <-> Alpha-D-Ribose 5-phosphate [periplasm]. Ribose 5-phosphate transport via diffusion (extracellular to periplasm), encoded by NHGGOKFI_00014 or NHGGOKFI_00762 or NHGGOKFI_02337 or NHGGOKFI_02617 or NHGGOKFI_02797 or NHGGOKFI_02969. MetaNetX MNXR103411.
- Raffinose [extracellular space] <-> Raffinose [periplasm]. Raffinose transport transport via diffusion extracellular to periplasm, encoded by NHGGOKFI_00014 or NHGGOKFI_02617 or NHGGOKFI_02969. MetaNetX MNXR103418.
- D-Ribose [extracellular space] <-> D-Ribose [periplasm]. Ribose transport via diffusion (extracellular to periplasm), encoded by NHGGOKFI_00014 or NHGGOKFI_00762 or NHGGOKFI_02337 or NHGGOKFI_02617 or NHGGOKFI_02797 or NHGGOKFI_02969. MetaNetX MNXR104036.
- L-Rhamnose [extracellular space] <-> L-Rhamnose [periplasm]. L-rhamnose transport via diffusion (extracellular to periplasm), encoded by NHGGOKFI_00014 or NHGGOKFI_00762 or NHGGOKFI_02337 or NHGGOKFI_02617 or NHGGOKFI_02797 or NHGGOKFI_02969. Rhea 34995, 34996; MetaNetX MNXR104042.
- D-Sorbitol [extracellular space] <-> D-Sorbitol [periplasm]. D-sorbitol transport via diffusion (extracellular to periplasm), encoded by NHGGOKFI_00014 or NHGGOKFI_00762 or NHGGOKFI_02337 or NHGGOKFI_02617 or NHGGOKFI_02797 or NHGGOKFI_02969. MetaNetX MNXR104288.
- Selenate [extracellular space] <-> Selenate [periplasm]. Selenate transport via diffusion (extracellular to periplasm), encoded by NHGGOKFI_00014 or NHGGOKFI_02617 or NHGGOKFI_02969. Rhea 34887, 34888; MetaNetX MNXR104327.
- L-Serine [extracellular space] <-> L-Serine [periplasm]. L-serine transport via diffusion (extracellular to periplasm), encoded by NHGGOKFI_00014 or NHGGOKFI_00762 or NHGGOKFI_02337 or NHGGOKFI_02617 or NHGGOKFI_02797 or NHGGOKFI_02969. Rhea 35031, 35032; MetaNetX MNXR104354.
- Shikimate [extracellular space] <-> Shikimate [periplasm]. Shikimate transport via diffusion (extracellular to periplasm), encoded by NHGGOKFI_00014 or NHGGOKFI_00762 or NHGGOKFI_02337 or NHGGOKFI_02617 or NHGGOKFI_02797 or NHGGOKFI_02969. MetaNetX MNXR104394.
- Selenite [extracellular space] <-> Selenite [periplasm]. Selenite transport via diffusion (extracellular to periplasm), encoded by NHGGOKFI_00014 or NHGGOKFI_02617 or NHGGOKFI_02969. Rhea 34891, 34892; MetaNetX MNXR104325.
- Sulfite [extracellular space] <-> Sulfite [periplasm]. Sulfite transport via diffusion (extracellular to periplasm), encoded by NHGGOKFI_00014 or NHGGOKFI_00762 or NHGGOKFI_02337 or NHGGOKFI_02617 or NHGGOKFI_02797 or NHGGOKFI_02969 or NHGGOKFI_03023 or NHGGOKFI_03992. MetaNetX MNXR104460.
- Sulfate [extracellular space] <-> Sulfate [periplasm]. Sulfate transport via diffusion (extracellular to periplasm), encoded by NHGGOKFI_00014 or NHGGOKFI_00762 or NHGGOKFI_02337 or NHGGOKFI_02617 or NHGGOKFI_02797 or NHGGOKFI_02969 or NHGGOKFI_03023 or NHGGOKFI_03992. Rhea 34983, 34984; MetaNetX MNXR104469.
- Spermidine [extracellular space] <-> Spermidine [periplasm]. Spermidine transport via diffusion (extracellular to periplasm), encoded by NHGGOKFI_00014 or NHGGOKFI_00762 or NHGGOKFI_02337 or NHGGOKFI_02617 or NHGGOKFI_02797 or NHGGOKFI_02969. Rhea 35039, 35040; MetaNetX MNXR104495.
- Succinate [extracellular space] <-> Succinate [periplasm]. Succinate transport via diffusion (extracellular to periplasm), encoded by NHGGOKFI_00014 or NHGGOKFI_00762 or NHGGOKFI_02337 or NHGGOKFI_02617 or NHGGOKFI_02797 or NHGGOKFI_02969. MetaNetX MNXR104619.
- Sucrose [extracellular space] <-> Sucrose [periplasm]. Sucrose transport transport via diffusion (extracellular to periplasm), encoded by NHGGOKFI_00014 or NHGGOKFI_00099 or NHGGOKFI_00762 or NHGGOKFI_02617 or NHGGOKFI_02969. MetaNetX MNXR104641.
- Sucrose [periplasm] -> Sucrose [cytosol]. Sucrose transport via permease, encoded by NHGGOKFI_01489. MetaNetX MNXR104641.
- Sulfoacetate [extracellular space] <-> Sulfoacetate [periplasm]. Sulfoaceate transport via diffusion (extracellular to periplasm), encoded by NHGGOKFI_00014 or NHGGOKFI_00762 or NHGGOKFI_02337 or NHGGOKFI_02617 or NHGGOKFI_02797 or NHGGOKFI_02969 or NHGGOKFI_03023 or NHGGOKFI_03992. MetaNetX MNXR104646.
- D-Tagatose [extracellular space] <-> D-Tagatose [periplasm]. D Tagatose transport via diffusion extracellular to periplasm, encoded by NHGGOKFI_00014 or NHGGOKFI_00762 or NHGGOKFI_02617 or NHGGOKFI_02969. MetaNetX MNXR104707.
- D-tartrate [extracellular space] <-> D-tartrate [periplasm]. D-tartrate transport via diffusion (extracellular to periplasm), encoded by NHGGOKFI_00014 or NHGGOKFI_00762 or NHGGOKFI_02617 or NHGGOKFI_02969. Rhea 35199, 35200; MetaNetX MNXR104722.
- L-tartrate [extracellular space] <-> L-tartrate [periplasm]. Tartrate transport via diffusion (extracellular to periplasm), encoded by NHGGOKFI_00014 or NHGGOKFI_00762 or NHGGOKFI_02337 or NHGGOKFI_02617 or NHGGOKFI_02797 or NHGGOKFI_02969. MetaNetX MNXR104724.
- Taurine [extracellular space] <-> Taurine [periplasm]. Taurine transport via diffusion (extracellular to periplasm), encoded by NHGGOKFI_00014 or NHGGOKFI_00762 or NHGGOKFI_02337 or NHGGOKFI_02617 or NHGGOKFI_02797 or NHGGOKFI_02969 or NHGGOKFI_03023 or NHGGOKFI_03992. MetaNetX MNXR104733.
- Thiocyanate [extracellular space] <-> Thiocyanate [periplasm]. Thiocyanate transport via diffusion (extracellular to periplasm), encoded by NHGGOKFI_00014 or NHGGOKFI_00762 or NHGGOKFI_02337 or NHGGOKFI_02617 or NHGGOKFI_02797 or NHGGOKFI_02969. MetaNetX MNXR104749.
- Tetrathionate [extracellular space] <-> Tetrathionate [periplasm]. Tetrathionate transport via diffusion extracellular to periplasm, encoded by NHGGOKFI_00014 or NHGGOKFI_00762 or NHGGOKFI_02617 or NHGGOKFI_02969. MetaNetX MNXR104796.
- Thymidine [extracellular space] <-> Thymidine [periplasm]. Thymidine transport via diffusion (extracellular to periplasm), encoded by NHGGOKFI_00014 or NHGGOKFI_00762 or NHGGOKFI_02337 or NHGGOKFI_02617 or NHGGOKFI_02797 or NHGGOKFI_02969. MetaNetX MNXR104821.
- Thiamin [extracellular space] <-> Thiamin [periplasm]. Thiamine transport via diffusion (extracellular to periplasm), encoded by NHGGOKFI_00014 or NHGGOKFI_00762 or NHGGOKFI_02337 or NHGGOKFI_02617 or NHGGOKFI_02797 or NHGGOKFI_02969. MetaNetX MNXR131128.
- L-Threonine O-3-phosphate [extracellular space] <-> L-Threonine O-3-phosphate [periplasm]. Phospho-L-threonine transport via diffusion (extracellular to periplasm), encoded by NHGGOKFI_00014 or NHGGOKFI_00762 or NHGGOKFI_02337 or NHGGOKFI_02617 or NHGGOKFI_02797 or NHGGOKFI_02969. MetaNetX MNXR104845.
- L-Threonine [extracellular space] <-> L-Threonine [periplasm]. L-threonine transport via diffusion (extracellular to periplasm), encoded by NHGGOKFI_00014 or NHGGOKFI_00762 or NHGGOKFI_02337 or NHGGOKFI_02617 or NHGGOKFI_02797 or NHGGOKFI_02969. Rhea 35019, 35020; MetaNetX MNXR104852.
- Thymine [extracellular space] <-> Thymine [periplasm]. Thymine transport via diffusion (extracellular to periplasm), encoded by NHGGOKFI_00014 or NHGGOKFI_00762 or NHGGOKFI_02337 or NHGGOKFI_02617 or NHGGOKFI_02797 or NHGGOKFI_02969. MetaNetX MNXR104853.
- Trimethylamine N-oxide [extracellular space] <-> Trimethylamine N-oxide [periplasm]. Trimethylamine N-oxide transport via diffusion (extracellular to periplasm), encoded by NHGGOKFI_00014 or NHGGOKFI_00762 or NHGGOKFI_02337 or NHGGOKFI_02617 or NHGGOKFI_02797 or NHGGOKFI_02969. MetaNetX MNXR104882.
- Trimethylamine [extracellular space] <-> Trimethylamine [periplasm]. Trimethylamine transport via diffusion (extracellular to periplasm), encoded by NHGGOKFI_00014 or NHGGOKFI_00762 or NHGGOKFI_02337 or NHGGOKFI_02617 or NHGGOKFI_02797 or NHGGOKFI_02969. MetaNetX MNXR104884.
- Trehalose [extracellular space] <-> Trehalose [periplasm]. Trehalose transport via diffusion (extracellular to periplasm), encoded by NHGGOKFI_00014 or NHGGOKFI_00762 or NHGGOKFI_02337 or NHGGOKFI_02617 or NHGGOKFI_02797 or NHGGOKFI_02969. Rhea 17629, 17630; MetaNetX MNXR104933.
- L-Tryptophan [extracellular space] <-> L-Tryptophan [periplasm]. L-tryptophan transport via diffusion (extracellular to periplasm), encoded by NHGGOKFI_00014 or NHGGOKFI_00762 or NHGGOKFI_02337 or NHGGOKFI_02617 or NHGGOKFI_02797 or NHGGOKFI_02969. MetaNetX MNXR104949.
- Thiosulfate [extracellular space] <-> Thiosulfate [periplasm]. Thiosulfate transport via diffusion (extracellular to periplasm), encoded by NHGGOKFI_00014 or NHGGOKFI_00762 or NHGGOKFI_02337 or NHGGOKFI_02617 or NHGGOKFI_02797 or NHGGOKFI_02969 or NHGGOKFI_03023 or NHGGOKFI_03992. Rhea 32807, 32808; MetaNetX MNXR104966.
- Tetracycline [extracellular space] <-> Tetracycline [periplasm]. Tetracycline transport via diffusion (extracellular to periplasm), encoded by NHGGOKFI_00014 or NHGGOKFI_02617 or NHGGOKFI_02969. Rhea 35239, 35240; MetaNetX MNXR104976.
- Tyramine [extracellular space] <-> Tyramine [periplasm]. Tyramine transport via diffusion (extracellular to periplasm), encoded by NHGGOKFI_00014 or NHGGOKFI_00762 or NHGGOKFI_02337 or NHGGOKFI_02617 or NHGGOKFI_02797 or NHGGOKFI_02969. MetaNetX MNXR104985.
- Phosphotyrosine [extracellular space] <-> Phosphotyrosine [periplasm]. Phopho-L-tyrosine transport via diffusion (extracellular to periplasm), encoded by NHGGOKFI_00014 or NHGGOKFI_00762 or NHGGOKFI_02337 or NHGGOKFI_02617 or NHGGOKFI_02797 or NHGGOKFI_02969. MetaNetX MNXR104999.
- L-Tyrosine [extracellular space] <-> L-Tyrosine [periplasm]. L-tyrosine transport via diffusion (extracellular to periplasm), encoded by NHGGOKFI_00014 or NHGGOKFI_00762 or NHGGOKFI_02337 or NHGGOKFI_02617 or NHGGOKFI_02797 or NHGGOKFI_02969. MetaNetX MNXR105002.
- UDP-N-acetyl-D-glucosamine [extracellular space] <-> UDP-N-acetyl-D-glucosamine [periplasm]. UDP-N-acetyl-D-glucosamine transport via diffusion (extracellular to periplasm), encoded by NHGGOKFI_00014 or NHGGOKFI_00762 or NHGGOKFI_02337 or NHGGOKFI_02617 or NHGGOKFI_02797 or NHGGOKFI_02969. MetaNetX MNXR105021.
- UDP-N-acetyl-D-galactosamine [extracellular space] <-> UDP-N-acetyl-D-galactosamine [periplasm]. UDP-N-acetyl-D-galactosamine transport via diffusion (extracellular to periplasm), encoded by NHGGOKFI_00014 or NHGGOKFI_00762 or NHGGOKFI_02337 or NHGGOKFI_02617 or NHGGOKFI_02797 or NHGGOKFI_02969. MetaNetX MNXR105046.
- UDPgalactose [extracellular space] <-> UDPgalactose [periplasm]. UDPgalactose transport via diffusion (extracellular to periplasm), encoded by NHGGOKFI_00014 or NHGGOKFI_00762 or NHGGOKFI_02337 or NHGGOKFI_02617 or NHGGOKFI_02797 or NHGGOKFI_02969. MetaNetX MNXR105061.
- UDP-D-glucuronate [extracellular space] <-> UDP-D-glucuronate [periplasm]. UDP-D-glucuronate transport via diffusion (extracellular to periplasm), encoded by NHGGOKFI_00014 or NHGGOKFI_00762 or NHGGOKFI_02337 or NHGGOKFI_02617 or NHGGOKFI_02797 or NHGGOKFI_02969. MetaNetX MNXR105066.
- UDPglucose [extracellular space] <-> UDPglucose [periplasm]. UDPglucose transport via diffusion (extracellular to periplasm), encoded by NHGGOKFI_00014 or NHGGOKFI_00762 or NHGGOKFI_02337 or NHGGOKFI_02617 or NHGGOKFI_02797 or NHGGOKFI_02969. MetaNetX MNXR143086.
- UMP [extracellular space] <-> UMP [periplasm]. UMP transport via diffusion (extracellular to periplasm), encoded by NHGGOKFI_00014 or NHGGOKFI_00762 or NHGGOKFI_02337 or NHGGOKFI_02617 or NHGGOKFI_02797 or NHGGOKFI_02969. Rhea 27926, 27927; MetaNetX MNXR105127.
- Urate [extracellular space] <-> Urate [periplasm]. Uric acid transport, encoded by NHGGOKFI_00014 or NHGGOKFI_02617 or NHGGOKFI_02969.
- Uracil [extracellular space] <-> Uracil [periplasm]. Uracil transport via diffusion (extracellular to periplasm), encoded by NHGGOKFI_00014 or NHGGOKFI_00762 or NHGGOKFI_02337 or NHGGOKFI_02617 or NHGGOKFI_02797 or NHGGOKFI_02969. Rhea 27318, 27319; MetaNetX MNXR105147.
- Urea [extracellular space] <-> Urea [periplasm]. Urea transport via diffusion (extracellular to periplasm), encoded by NHGGOKFI_00014 or NHGGOKFI_00762 or NHGGOKFI_02337 or NHGGOKFI_02617 or NHGGOKFI_02797 or NHGGOKFI_02969. Rhea 32799, 32800; MetaNetX MNXR105156.
- L-Valine [extracellular space] <-> L-Valine [periplasm]. L-valine transport via diffusion (extracellular to periplasm), encoded by NHGGOKFI_00014 or NHGGOKFI_00762 or NHGGOKFI_02337 or NHGGOKFI_02617 or NHGGOKFI_02797 or NHGGOKFI_02969 or NHGGOKFI_03023 or NHGGOKFI_03992. Rhea 29703, 29704; MetaNetX MNXR105190.
- Xanthine [extracellular space] <-> Xanthine [periplasm]. Xanthine transport via diffusion (extracellular to periplasm), encoded by NHGGOKFI_00014 or NHGGOKFI_00762 or NHGGOKFI_02337 or NHGGOKFI_02617 or NHGGOKFI_02797 or NHGGOKFI_02969. MetaNetX MNXR105226.
- Xanthosine 5'-phosphate [extracellular space] <-> Xanthosine 5'-phosphate [periplasm]. XMP transport via diffusion (extracellular to periplasm), encoded by NHGGOKFI_00014 or NHGGOKFI_00762 or NHGGOKFI_02337 or NHGGOKFI_02617 or NHGGOKFI_02797 or NHGGOKFI_02969. MetaNetX MNXR105231.
- Xanthosine [extracellular space] <-> Xanthosine [periplasm]. Xanthosine transport via diffusion (extracellular to periplasm), encoded by NHGGOKFI_00014 or NHGGOKFI_00762 or NHGGOKFI_02337 or NHGGOKFI_02617 or NHGGOKFI_02797 or NHGGOKFI_02969. MetaNetX MNXR105247.
- L-Xylulose [extracellular space] <-> L-Xylulose [periplasm]. L-xylulose transport via diffusion (extracellular to periplasm), encoded by NHGGOKFI_00014 or NHGGOKFI_00762 or NHGGOKFI_02337 or NHGGOKFI_02617 or NHGGOKFI_02797 or NHGGOKFI_02969. MetaNetX MNXR138931.
- D-Xylose [extracellular space] <-> D-Xylose [periplasm]. D-xylose transport via diffusion (extracellular to periplasm), encoded by NHGGOKFI_00014 or NHGGOKFI_00762 or NHGGOKFI_02337 or NHGGOKFI_02617 or NHGGOKFI_02797 or NHGGOKFI_02969. MetaNetX MNXR105270.
- Zinc [extracellular space] <-> Zinc [periplasm]. Zinc (Zn+2) transport via diffusion (extracellular to periplasm), encoded by NHGGOKFI_00014 or NHGGOKFI_00762 or NHGGOKFI_02337 or NHGGOKFI_02617 or NHGGOKFI_02797 or NHGGOKFI_02969 or NHGGOKFI_03023 or NHGGOKFI_03992. Rhea 29351, 29352; MetaNetX MNXR105280.

Subsystem: Transport, Outer Membrane Porin